Thiamine metabolism - Geobacillus sp. JS12
KEGG pathway gej00730
Organism: Geobacillus sp. JS12 (Prokaryotes > Bacteria > Bacilli > Geobacillus)
Projected from a reference pathway through KEGG orthologs, so not all of it need apply to this organism.
Class: Metabolism > Metabolism of cofactors and vitamins

[Thiamine salvage pathway, HMP/HET => TMP (module M00899, complete in this genome)]
1. 5-(2-Hydroxyethyl)-4-methylthiazole => 4-Methyl-5-(2-phosphooxyethyl)thiazole. ATP + 5-(2-Hydroxyethyl)-4-methylthiazole <=> ADP + 4-Methyl-5-(2-phosphooxyethyl)thiazole (R04448, EC 2.7.1.50). Catalysed by hydroxyethylthiazole kinase: A0V43_04895.
2. New starting compound: 4-Amino-5-hydroxymethyl-2-methylpyrimidine => 4-Amino-2-methyl-5-(phosphooxymethyl)pyrimidine. ATP + 4-Amino-5-hydroxymethyl-2-methylpyrimidine <=> ADP + 4-Amino-2-methyl-5-(phosphooxymethyl)pyrimidine (R03471, EC 2.7.1.49). Catalysed by hydroxymethylpyrimidine/phosphomethylpyrimidine kinase: A0V43_04900.
3. 4-Amino-2-methyl-5-(phosphooxymethyl)pyrimidine => 4-Amino-5-hydroxymethyl-2-methylpyrimidine diphosphate. ATP + 4-Amino-2-methyl-5-(phosphooxymethyl)pyrimidine <=> ADP + 4-Amino-5-hydroxymethyl-2-methylpyrimidine diphosphate (R04509, EC 2.7.4.7). Catalysed by hydroxymethylpyrimidine/phosphomethylpyrimidine kinase: A0V43_04900.
4. 4-Amino-5-hydroxymethyl-2-methylpyrimidine diphosphate + 4-Methyl-5-(2-phosphooxyethyl)thiazole => Thiamin monophosphate. 4-Amino-5-hydroxymethyl-2-methylpyrimidine diphosphate + 4-Methyl-5-(2-phosphooxyethyl)thiazole <=> Diphosphate + Thiamin monophosphate (R03223, EC 2.5.1.3). Catalysed by thiamine-phosphate pyrophosphorylase: thiE (A0V43_04905).

[Thiamine biosynthesis, prokaryotes, AIR (+ DXP/glycine) => TMP/TPP (module M00895, partly present)]
1. Sulfur-carrier protein => Adenylyl-[sulfur-carrier protein]. Reaction R07459. No gene is listed for this step.
2. Adenylyl-[sulfur-carrier protein] => Thiocarboxy-[sulfur-carrier protein]. Reaction R07461. No gene is listed for this step.
3. New starting compound: Glycine => Iminoglycine. Glycine + Oxygen <=> Iminoglycine + Hydrogen peroxide (R07463, EC 1.4.3.19). Catalysed by glycine oxidase: A0V43_00490.
4. 1-Deoxy-D-xylulose 5-phosphate + Iminoglycine + Thiocarboxy-[sulfur-carrier protein] => 2-[(2R,5Z)-2-Carboxy-4-methylthiazol-5(2H)-ylidene]ethyl phosphate. 1-Deoxy-D-xylulose 5-phosphate + Iminoglycine + Thiocarboxy-[sulfur-carrier protein] <=> 2-[(2R,5Z)-2-Carboxy-4-methylthiazol-5(2H)-ylidene]ethyl phosphate + Sulfur-carrier protein + 2 H2O (R10247, EC 2.8.1.10). Catalysed by thiazole synthase: A0V43_00500.
5. 2-[(2R,5Z)-2-Carboxy-4-methylthiazol-5(2H)-ylidene]ethyl phosphate <=> 2-(2-Carboxy-4-methylthiazol-5-yl)ethyl phosphate (R09977, EC 5.3.99.10). Catalysed by thiazole tautomerase (transcriptional regulator TenI): A0V43_00485.
6. New starting compound: Aminoimidazole ribotide => 4-Amino-2-methyl-5-(phosphooxymethyl)pyrimidine. Aminoimidazole ribotide + S-Adenosyl-L-methionine <=> 4-Amino-2-methyl-5-(phosphooxymethyl)pyrimidine + 5'-Deoxyadenosine + L-Methionine + Formate + CO (R03472, EC 4.1.99.17). Catalysed by phosphomethylpyrimidine synthase: A0V43_17660.
7. 4-Amino-2-methyl-5-(phosphooxymethyl)pyrimidine => 4-Amino-5-hydroxymethyl-2-methylpyrimidine diphosphate. Reaction R04509 (A0V43_04900), as in step 3 of module M00899.
8. 4-Amino-5-hydroxymethyl-2-methylpyrimidine diphosphate + 2-(2-Carboxy-4-methylthiazol-5-yl)ethyl phosphate => Thiamin monophosphate. 4-Amino-5-hydroxymethyl-2-methylpyrimidine diphosphate + 2-(2-Carboxy-4-methylthiazol-5-yl)ethyl phosphate <=> Thiamin monophosphate + Diphosphate + CO2 (R10712, EC 2.5.1.3). Catalysed by thiamine-phosphate pyrophosphorylase: thiE.
9. Thiamin monophosphate => Thiamin diphosphate. Reaction R00617. No gene is listed for this step.

[Further reactions]
  Thiamin monophosphate => Thiamine. Thiamin monophosphate + H2O <=> Thiamine + Orthophosphate (R02135, EC 3.1.3.1). Catalysed by alkaline phosphatase: A0V43_11435.
  Thiamine => Thiamin diphosphate. ATP + Thiamine <=> AMP + Thiamin diphosphate (R00619, EC 2.7.6.2). Catalysed by thiamine pyrophosphokinase: A0V43_03035.
  Thiamine => 4-Amino-5-hydroxymethyl-2-methylpyrimidine + 5-(2-Hydroxyethyl)-4-methylthiazole. Thiamine + H2O <=> 4-Amino-5-hydroxymethyl-2-methylpyrimidine + 5-(2-Hydroxyethyl)-4-methylthiazole + H+ (R02133, EC 3.5.99.2). Catalysed by thiaminase (transcriptional activator TenA): A0V43_00465.
  4-Amino-5-aminomethyl-2-methylpyrimidine => 4-Amino-5-hydroxymethyl-2-methylpyrimidine. 4-Amino-5-aminomethyl-2-methylpyrimidine + H2O <=> 4-Amino-5-hydroxymethyl-2-methylpyrimidine + Ammonia (R09993, EC 3.5.99.2). Catalysed by thiaminase (transcriptional activator TenA): A0V43_00465.
  D-Glyceraldehyde 3-phosphate + Pyruvate => 1-Deoxy-D-xylulose 5-phosphate. Pyruvate + D-Glyceraldehyde 3-phosphate <=> 1-Deoxy-D-xylulose 5-phosphate + CO2 (R05636, EC 2.2.1.7). Catalysed by 1-deoxy-D-xylulose-5-phosphate synthase: A0V43_09835.
  [Enzyme]-cysteine + L-Cysteine => [Enzyme]-S-sulfanylcysteine. [Enzyme]-cysteine + L-Cysteine <=> [Enzyme]-S-sulfanylcysteine + L-Alanine (R07460, EC 2.8.1.7). Catalysed by cysteine desulfurase: A0V43_10685, A0V43_10875, A0V43_11890.

[Modules complete in this genome]
  Thiamine salvage pathway, HMP/HET => TMP (M00899)
